A KEGG organism pathway
Organism: Candidatus Pelagibacter giovannonii (Prokaryotes > Bacteria > Alphaproteobacteria > Pelagibacter)
Genes are placed on KEGG's reference pathway by orthology. The organism may not use every step.

## Reaction sequence 1
(1) Acetyl-CoA + Oxaloacetate <=> Citrate. Citrate + CoA <=> Acetyl-CoA + H2O + Oxaloacetate (R00351, EC 2.3.3.5). Catalysed by 2-methylcitrate synthase: E5R92_00235.
(2) Citrate => Isocitrate. Citrate <=> cis-Aconitate + H2O (R01325, EC 4.2.1.3). Catalysed by aconitate hydratase: acnA (E5R92_06630). Then: Isocitrate <=> cis-Aconitate + H2O (R01900, EC 4.2.1.3). Catalysed by aconitate hydratase: acnA. Alternatively: Citrate <=> Isocitrate (R01324, EC 4.2.1.3). Catalysed by aconitate hydratase: acnA.
(3) Isocitrate => 2-Oxoglutarate. Isocitrate + NADP+ <=> Oxalosuccinate + NADPH + H+ (R01899, EC 1.1.1.42). Catalysed by isocitrate dehydrogenase: E5R92_02850. Then: Oxalosuccinate <=> 2-Oxoglutarate + CO2 (R00268, EC 1.1.1.42). Catalysed by isocitrate dehydrogenase: E5R92_02850. Alternatively: Isocitrate + NADP+ <=> 2-Oxoglutarate + CO2 + NADPH + H+ (R00267, EC 1.1.1.42). Catalysed by isocitrate dehydrogenase: E5R92_02850.
(4) 2-Oxoglutarate + Enzyme N6-(lipoyl)lysine => [Dihydrolipoyllysine-residue succinyltransferase] S-succinyldihydrolipoyllysine. 2-Oxoglutarate + Thiamin diphosphate <=> 3-Carboxy-1-hydroxypropyl-ThPP + CO2 (R00621, EC 1.2.4.2). Catalysed by 2-oxoglutarate dehydrogenase E1 component: E5R92_05140. Then: 3-Carboxy-1-hydroxypropyl-ThPP + Enzyme N6-(lipoyl)lysine <=> [Dihydrolipoyllysine-residue succinyltransferase] S-succinyldihydrolipoyllysine + Thiamin diphosphate (R03316, EC 1.2.4.2). Catalysed by 2-oxoglutarate dehydrogenase E1 component: E5R92_05140. Alternatively: 2-Oxoglutarate + Enzyme N6-(lipoyl)lysine <=> [Dihydrolipoyllysine-residue succinyltransferase] S-succinyldihydrolipoyllysine + CO2 (R01700, EC 1.2.4.2). Catalysed by 2-oxoglutarate dehydrogenase E1 component: E5R92_05140.
(5) [Dihydrolipoyllysine-residue succinyltransferase] S-succinyldihydrolipoyllysine => Succinyl-CoA + Enzyme N6-(dihydrolipoyl)lysine. Succinyl-CoA + Enzyme N6-(dihydrolipoyl)lysine <=> CoA + [Dihydrolipoyllysine-residue succinyltransferase] S-succinyldihydrolipoyllysine (R02570, EC 2.3.1.61). Catalysed by 2-oxoglutarate dehydrogenase E2 component (dihydrolipoamide succinyltransferase): odhB (E5R92_05145).
(6) Enzyme N6-(dihydrolipoyl)lysine => Enzyme N6-(lipoyl)lysine. Enzyme N6-(dihydrolipoyl)lysine + NAD+ <=> Enzyme N6-(lipoyl)lysine + NADH + H+ (R07618, EC 1.8.1.4). Catalysed by dihydrolipoyl dehydrogenase: lpdA (E5R92_05150).
(7) Succinyl-CoA <=> Succinate. ATP + Succinate + CoA <=> ADP + Orthophosphate + Succinyl-CoA (R00405, EC 6.2.1.5). Catalysed by succinyl-CoA synthetase alpha subunit: sucD (E5R92_05135); succinyl-CoA synthetase beta subunit: sucC (E5R92_05130).
(8) Succinate <=> Fumarate. Quinone + Succinate <=> Hydroquinone + Fumarate (R02164, EC 1.3.5.1). Catalysed by succinate dehydrogenase flavoprotein subunit: E5R92_05110; succinate dehydrogenase iron-sulfur subunit: E5R92_05115; succinate dehydrogenase cytochrome b subunit: sdhC (E5R92_05100); succinate dehydrogenase membrane anchor subunit: sdhD (E5R92_05105).
(9) Fumarate <=> (S)-Malate. (S)-Malate <=> Fumarate + H2O (R01082, EC 4.2.1.2). Catalysed by fumarate hydratase, class II: fumC (E5R92_06285).
(10) (S)-Malate <=> Oxaloacetate. (S)-Malate + NAD+ <=> Oxaloacetate + NADH + H+ (R00342, EC 1.1.1.37). Catalysed by malate dehydrogenase: mdh (E5R92_05125).

## Reaction sequence 2
(1) D-Fructose 6-phosphate + D-Glyceraldehyde 3-phosphate <=> D-Erythrose 4-phosphate + D-Xylulose 5-phosphate (R01067, EC 2.2.1.1). Catalysed by transketolase: tkt (E5R92_03125).
(2) D-Erythrose 4-phosphate + D-Fructose 6-phosphate <=> Sedoheptulose 7-phosphate + D-Glyceraldehyde 3-phosphate. Sedoheptulose 7-phosphate + D-Glyceraldehyde 3-phosphate <=> D-Erythrose 4-phosphate + D-Fructose 6-phosphate (R08575, EC 2.2.1.2). Catalysed by transaldolase: E5R92_03515.
(3) Sedoheptulose 7-phosphate + D-Glyceraldehyde 3-phosphate <=> D-Ribose 5-phosphate + D-Xylulose 5-phosphate (R01641, EC 2.2.1.1). Catalysed by transketolase: tkt.
(4) D-Xylulose 5-phosphate <=> D-Ribulose 5-phosphate. D-Ribulose 5-phosphate <=> D-Xylulose 5-phosphate (R01529, EC 5.1.3.1). Catalysed by ribulose-phosphate 3-epimerase: E5R92_04720.
(5) D-Ribulose 5-phosphate <=> D-Ribose 5-phosphate. D-Ribose 5-phosphate <=> D-Ribulose 5-phosphate (R01056, EC 5.3.1.6). Catalysed by ribose 5-phosphate isomerase B: rpiB (E5R92_00795).

## Reaction sequence 3 (genes listed for only part of it)
(1) Oxaloacetate + Propanoyl-CoA <=> 2-Methylcitrate. 2-Methylcitrate + CoA <=> Propanoyl-CoA + Oxaloacetate + H2O (R00931, EC 2.3.3.5). Catalysed by 2-methylcitrate synthase: E5R92_00235.
(2) 2-Methylcitrate => 2-Methyl-trans-aconitate. Reaction R11263. No gene is listed for this step.
(3) 2-Methyl-trans-aconitate => (Z)-But-2-ene-1,2,3-tricarboxylate. Reaction R11264. No gene is listed for this step.
  Alternative to steps 2-3: 2-Methylcitrate => (Z)-But-2-ene-1,2,3-tricarboxylate. 2-Methylcitrate <=> (Z)-But-2-ene-1,2,3-tricarboxylate + H2O (R04424, EC 4.2.1.79). Catalysed by 2-methylcitrate dehydratase: E5R92_00245.
(4) (Z)-But-2-ene-1,2,3-tricarboxylate <=> (2S,3R)-3-Hydroxybutane-1,2,3-tricarboxylate. (2S,3R)-3-Hydroxybutane-1,2,3-tricarboxylate <=> (Z)-But-2-ene-1,2,3-tricarboxylate + H2O (R04425, EC 4.2.1.99). Catalysed by aconitate hydratase A / 2-methylisocitrate dehydratase: acnA.
(5) (2S,3R)-3-Hydroxybutane-1,2,3-tricarboxylate <=> Succinate. (2S,3R)-3-Hydroxybutane-1,2,3-tricarboxylate <=> Pyruvate + Succinate (R00409, EC 4.1.3.30). Catalysed by isocitrate/methylisocitrate lyase: aceA (E5R92_06995); methylisocitrate lyase: prpB (E5R92_00240).
(6) Succinate <=> Fumarate. Reaction R02164 (E5R92_05110, E5R92_05115, sdhC, sdhD), as in step 8 of reaction sequence 1.
(7) Fumarate <=> (S)-Malate. Reaction R01082 (fumC), as in step 9 of reaction sequence 1.
(8) (S)-Malate <=> Oxaloacetate. Reaction R00342 (mdh), as in step 10 of reaction sequence 1.

## Reaction sequence 4
(1) Acetyl-CoA + Oxaloacetate <=> Citrate. Reaction R00351 (E5R92_00235), as in step 1 of reaction sequence 1.
(2) Citrate => cis-Aconitate. Reaction R01325 (acnA), as in step 2 of reaction sequence 1.
(3) cis-Aconitate => Isocitrate. Reaction R01900 (acnA), as in step 2 of reaction sequence 1.
(4) Isocitrate => Glyoxylate. Isocitrate <=> Succinate + Glyoxylate (R00479, EC 4.1.3.1). Catalysed by isocitrate/methylisocitrate lyase: aceA.
(5) Acetyl-CoA + Glyoxylate <=> (S)-Malate. (S)-Malate + CoA <=> Acetyl-CoA + H2O + Glyoxylate (R00472, EC 2.3.3.9). Catalysed by malate synthase: E5R92_03625.
(6) (S)-Malate <=> Oxaloacetate. Reaction R00342 (mdh), as in step 10 of reaction sequence 1.

## Reaction sequence 5
(1) Glycine + Lipoylprotein <=> [Protein]-S8-aminomethyldihydrolipoyllysine + CO2 (R03425, EC 1.4.4.2). Catalysed by glycine cleavage system P protein (glycine dehydrogenase): gcvP (E5R92_02730).
(2) [Protein]-S8-aminomethyldihydrolipoyllysine + Tetrahydrofolate <=> Dihydrolipoylprotein + 5,10-Methylenetetrahydrofolate + Ammonia (R04125, EC 2.1.2.10). Catalysed by glycine cleavage system T protein (aminomethyltransferase): gcvT (E5R92_02740), E5R92_06735.
(3) Dihydrolipoylprotein => Lipoylprotein. Dihydrolipoylprotein + NAD+ <=> Lipoylprotein + NADH + H+ (R03815, EC 1.8.1.4). Catalysed by dihydrolipoyl dehydrogenase: lpdA.
(4) From the substrate of step 2: Glycine + Tetrahydrofolate => Ammonia + 5,10-Methylenetetrahydrofolate. Glycine + Tetrahydrofolate + NAD+ <=> 5,10-Methylenetetrahydrofolate + Ammonia + CO2 + NADH + H+ (R01221, EC 1.4.1.27). Catalysed by glycine cleavage system P protein (glycine dehydrogenase): gcvP; dihydrolipoyl dehydrogenase: lpdA; glycine cleavage system T protein (aminomethyltransferase): gcvT, E5R92_06735; glycine cleavage system H protein: gcvH (E5R92_02735).

## Reaction sequence 6
(1) L-Serine => O-Acetyl-L-serine. L-Serine + Acetyl-CoA <=> O-Acetyl-L-serine + CoA (R00586, EC 2.3.1.30). Catalysed by serine O-acetyltransferase: cysE (E5R92_02050).
(2) O-Acetyl-L-serine + Hydrogen sulfide => L-Cysteine. O-Acetyl-L-serine + Hydrogen sulfide <=> L-Cysteine + Acetate (R00897, EC 2.5.1.47). Catalysed by cysteine synthase: E5R92_02055.

## Reaction sequence 7
(1) (S)-Malate <=> Pyruvate + CO2. (S)-Malate + NADP+ <=> Pyruvate + CO2 + NADPH + H+ (R00216, EC 1.1.1.40). Catalysed by malate dehydrogenase (oxaloacetate-decarboxylating)(NADP+): E5R92_04435.
(2) Pyruvate => Phosphoenolpyruvate. ATP + Pyruvate + Orthophosphate <=> AMP + Phosphoenolpyruvate + Diphosphate (R00206, EC 2.7.9.1). Catalysed by pyruvate, orthophosphate dikinase: E5R92_02965.

## Reaction sequence 8 (genes listed for only part of it)
(1) CO2 + D-Ribulose 1,5-bisphosphate => 3-Phospho-D-glycerate. Reaction R00024. No gene is listed for this step.
(2) 3-Phospho-D-glycerate <=> 3-Phospho-D-glyceroyl phosphate. ATP + 3-Phospho-D-glycerate <=> ADP + 3-Phospho-D-glyceroyl phosphate (R01512, EC 2.7.2.3). Catalysed by phosphoglycerate kinase: E5R92_03135.
(3) 3-Phospho-D-glyceroyl phosphate <=> D-Glyceraldehyde 3-phosphate. D-Glyceraldehyde 3-phosphate + Orthophosphate + NAD+ <=> 3-Phospho-D-glyceroyl phosphate + NADH + H+ (R01061, EC 1.2.1.12). Catalysed by glyceraldehyde 3-phosphate dehydrogenase (phosphorylating): gap (E5R92_03130).
(4) D-Glyceraldehyde 3-phosphate <=> Glycerone phosphate (R01015, EC 5.3.1.1). Catalysed by triosephosphate isomerase (TIM): E5R92_01355.
(5) D-Glyceraldehyde 3-phosphate + Glycerone phosphate <=> D-Fructose 1,6-bisphosphate. D-Fructose 1,6-bisphosphate <=> Glycerone phosphate + D-Glyceraldehyde 3-phosphate (R01068, EC 4.1.2.13). Catalysed by fructose-bisphosphate aldolase, class I: E5R92_03140.
(6) D-Fructose 1,6-bisphosphate => D-Fructose 6-phosphate. D-Fructose 1,6-bisphosphate + H2O <=> D-Fructose 6-phosphate + Orthophosphate (R00762, EC 3.1.3.11). Catalysed by fructose-1,6-bisphosphatase II / sedoheptulose-1,7-bisphosphatase: glpX (E5R92_00970).
(7) D-Fructose 6-phosphate + D-Glyceraldehyde 3-phosphate <=> D-Erythrose 4-phosphate + D-Xylulose 5-phosphate. Reaction R01067 (tkt), as in step 1 of reaction sequence 2.
(8) D-Erythrose 4-phosphate + Glycerone phosphate => Sedoheptulose 1,7-bisphosphate. Sedoheptulose 1,7-bisphosphate <=> Glycerone phosphate + D-Erythrose 4-phosphate (R01829, EC 4.1.2.13). Catalysed by fructose-bisphosphate aldolase, class I: E5R92_03140.
(9) From the product of step 7: D-Erythrose 4-phosphate + D-Fructose 6-phosphate <=> Sedoheptulose 7-phosphate + D-Glyceraldehyde 3-phosphate. Reaction R08575 (E5R92_03515), as in step 2 of reaction sequence 2.
(10) From the product of step 8: Sedoheptulose 1,7-bisphosphate => Sedoheptulose 7-phosphate. Sedoheptulose 1,7-bisphosphate + H2O <=> Sedoheptulose 7-phosphate + Orthophosphate (R01845, EC 3.1.3.11, 3.1.3.37). Catalysed by fructose-1,6-bisphosphatase II / sedoheptulose-1,7-bisphosphatase: glpX.
(11) Sedoheptulose 7-phosphate + D-Glyceraldehyde 3-phosphate <=> D-Ribose 5-phosphate + D-Xylulose 5-phosphate. Reaction R01641 (tkt), as in step 3 of reaction sequence 2.
(12) D-Ribose 5-phosphate <=> D-Ribulose 5-phosphate. Reaction R01056 (rpiB), as in step 5 of reaction sequence 2.
(13) From the product of step 11: D-Xylulose 5-phosphate <=> D-Ribulose 5-phosphate. Reaction R01529 (E5R92_04720), as in step 4 of reaction sequence 2.
(14) D-Ribulose 5-phosphate => D-Ribulose 1,5-bisphosphate. Reaction R01523. No gene is listed for this step.

## Reaction sequence 9 (genes listed for only part of it)
(1) alpha-D-Glucose => alpha-D-Glucose 6-phosphate. Reaction R01786 or R02189 or R09085. No gene is listed for this step.
(2) alpha-D-Glucose 6-phosphate <=> D-Fructose 6-phosphate (R13199, EC 5.3.1.9). Catalysed by glucose-6-phosphate isomerase: E5R92_05535.
(3) D-Fructose 6-phosphate => D-Fructose 1,6-bisphosphate. Reaction R00756 or R05805. No gene is listed for this step.
(4) D-Fructose 1,6-bisphosphate <=> Glycerone phosphate + D-Glyceraldehyde 3-phosphate. Reaction R01068 (E5R92_03140), as in step 5 of reaction sequence 8.
(5) Glycerone phosphate <=> D-Glyceraldehyde 3-phosphate. Reaction R01015 (E5R92_01355), as in step 4 of reaction sequence 8.
(6) D-Glyceraldehyde 3-phosphate <=> 3-Phospho-D-glyceroyl phosphate. Reaction R01061 (gap), as in step 3 of reaction sequence 8.
(7) 3-Phospho-D-glyceroyl phosphate <=> 3-Phospho-D-glycerate. Reaction R01512 (E5R92_03135), as in step 2 of reaction sequence 8.
(8) 3-Phospho-D-glycerate <=> 2-Phospho-D-glycerate. 2-Phospho-D-glycerate <=> 3-Phospho-D-glycerate (R01518, EC 5.4.2.11). Catalysed by 2,3-bisphosphoglycerate-dependent phosphoglycerate mutase: E5R92_05355.
(9) 2-Phospho-D-glycerate <=> Phosphoenolpyruvate. 2-Phospho-D-glycerate <=> Phosphoenolpyruvate + H2O (R00658, EC 4.2.1.11). Catalysed by enolase 1/2/3: E5R92_01335.
(10) Phosphoenolpyruvate => Pyruvate. Reaction R00200. No gene is listed for this step.

## Further reactions
  Acetyl-CoA => Malonyl-CoA. ATP + Acetyl-CoA + HCO3- <=> ADP + Orthophosphate + Malonyl-CoA (R00742, EC 6.4.1.2). Catalysed by acetyl-CoA carboxylase, biotin carboxylase subunit: accC (E5R92_02435); acetyl-CoA carboxylase carboxyl transferase subunit alpha: E5R92_03620; acetyl-CoA carboxylase carboxyl transferase subunit beta: E5R92_03745; acetyl-CoA carboxylase biotin carboxyl carrier protein: E5R92_02430.
  (S)-3-Hydroxybutanoyl-CoA <=> Acetoacetyl-CoA. (S)-3-Hydroxybutanoyl-CoA + NAD+ <=> Acetoacetyl-CoA + NADH + H+ (R01975, EC 1.1.1.35). Catalysed by 3-hydroxyacyl-CoA dehydrogenase: E5R92_06585.
  Acetoacetyl-CoA <=> Acetyl-CoA. 2 Acetyl-CoA <=> CoA + Acetoacetyl-CoA (R00238, EC 2.3.1.9). Catalysed by acetyl-CoA C-acetyltransferase: E5R92_04165.
  Glycine => L-Serine. 5,10-Methylenetetrahydrofolate + Glycine + H2O <=> Tetrahydrofolate + L-Serine (R00945, EC 2.1.2.1). Catalysed by glycine hydroxymethyltransferase: E5R92_00800.
  D-Glycerate => 3-Phospho-D-glycerate. ATP + D-Glycerate <=> ADP + 3-Phospho-D-glycerate (R01514, EC 2.7.1.31). Catalysed by D-glycerate 3-kinase: E5R92_02870.
  Acetate => Acetyl-CoA. ATP + Acetate + CoA <=> AMP + Diphosphate + Acetyl-CoA (R00235, EC 6.2.1.1). Catalysed by acetyl-CoA synthetase: acs (E5R92_04745).
  Formate + Tetrahydrofolate => 10-Formyltetrahydrofolate. Tetrahydrofolate + Formate + ATP <=> ADP + Orthophosphate + 10-Formyltetrahydrofolate (R00943, EC 6.3.4.3). Catalysed by formate--tetrahydrofolate ligase: E5R92_06795.
  10-Formyltetrahydrofolate => 5,10-Methenyltetrahydrofolate. 5,10-Methenyltetrahydrofolate + H2O <=> 10-Formyltetrahydrofolate + H+ (R01655, EC 3.5.4.9). Catalysed by methylenetetrahydrofolate dehydrogenase (NADP+) / methenyltetrahydrofolate cyclohydrolase: E5R92_04785.
  5,10-Methenyltetrahydrofolate => 5,10-Methylenetetrahydrofolate. 5,10-Methylenetetrahydrofolate + NADP+ <=> 5,10-Methenyltetrahydrofolate + NADPH (R01220, EC 1.5.1.5). Catalysed by methylenetetrahydrofolate dehydrogenase (NADP+) / methenyltetrahydrofolate cyclohydrolase: E5R92_04785.
  5,10-Methylenetetrahydrofolate => 5-Methyltetrahydrofolate. 5-Methyltetrahydrofolate + NAD+ <=> 5,10-Methylenetetrahydrofolate + NADH + H+ (R07168, EC 1.5.1.54). Catalysed by methylenetetrahydrofolate reductase (NADH): E5R92_06895.
  3-Oxopropanoate => Acetyl-CoA. 3-Oxopropanoate + CoA + NAD+ <=> Acetyl-CoA + CO2 + NADH + H+ (R00705, EC 1.2.1.18, 1.2.1.27). Catalysed by malonate-semialdehyde dehydrogenase (acetylating) / methylmalonate-semialdehyde dehydrogenase: E5R92_05120.
  3-Oxopropanoate => Acetyl-CoA. 3-Oxopropanoate + CoA + NADP+ <=> Acetyl-CoA + CO2 + NADPH + H+ (R00706, EC 1.2.1.18). Catalysed by malonate-semialdehyde dehydrogenase (acetylating) / methylmalonate-semialdehyde dehydrogenase: E5R92_05120.
  3-Phospho-D-glycerate => 3-Phosphonooxypyruvate. 3-Phospho-D-glycerate + NAD+ <=> 3-Phosphonooxypyruvate + NADH + H+ (R01513, EC 1.1.1.95). Catalysed by D-3-phosphoglycerate dehydrogenase / 2-oxoglutarate reductase: E5R92_01715.
  D-Ribose 5-phosphate <=> 5-Phospho-alpha-D-ribose 1-diphosphate. ATP + D-Ribose 5-phosphate <=> AMP + 5-Phospho-alpha-D-ribose 1-diphosphate (R01049, EC 2.7.6.1). Catalysed by ribose-phosphate pyrophosphokinase: E5R92_05825.
  Pyruvate => Acetyl-CoA. Pyruvate + CoA + NAD+ <=> Acetyl-CoA + CO2 + NADH + H+ (R00209, EC 1.2.1.104). Catalysed by pyruvate dehydrogenase E1 component: aceE (E5R92_04160); dihydrolipoyl dehydrogenase: lpdA; pyruvate dehydrogenase E2 component (dihydrolipoyllysine-residue acetyltransferase): E5R92_04155.
  2-Oxoglutarate => Succinyl-CoA. 2-Oxoglutarate + CoA + NAD+ <=> Succinyl-CoA + CO2 + NADH + H+ (R08549, EC 1.2.1.105). Catalysed by 2-oxoglutarate dehydrogenase E1 component: E5R92_05140; dihydrolipoyl dehydrogenase: lpdA; 2-oxoglutarate dehydrogenase E2 component (dihydrolipoamide succinyltransferase): odhB.
  alpha-D-Glucose 6-phosphate <=> beta-D-Fructose 6-phosphate (R02740, EC 5.3.1.9). Catalysed by glucose-6-phosphate isomerase: E5R92_05535.
  Formate => CO2. Formate + NAD+ <=> H+ + CO2 + NADH (R00519, EC 1.17.1.9). Catalysed by formate dehydrogenase: E5R92_02665; formate dehydrogenase major subunit: E5R92_02680.

The pathway described above: Carbon metabolism - Candidatus Pelagibacter giovannonii
KEGG pathway peg01200
Class: Pathway map

## Modules complete in this genome
  Cysteine biosynthesis, serine => cysteine (M00021)
  Citrate cycle, first carbon oxidation, oxaloacetate => 2-oxoglutarate (M00010)
  Citrate cycle, second carbon oxidation, 2-oxoglutarate => oxaloacetate (M00011)
  Glyoxylate cycle (M00012)
  PRPP biosynthesis, ribose-5P => PRPP (M00005)
  Pentose phosphate pathway, non-oxidative phase, fructose-6P => ribose-5P (M00007)
  Citrate cycle (TCA cycle, Krebs cycle) (M00009)
  Glycine cleavage system (M00621)
  Pyruvate oxidation, pyruvate => acetyl-CoA (M00307)
  CAM (Crassulacean acid metabolism), light (M00169)
  Methylcitrate cycle (M00982)
